D-Glutamine and D-glutamate metabolism in Enterococcus faecalis
Subsystem of 657310.3 (emmamglass/Bacterial_Pathogens_GENRE_Database), a genome-scale metabolic model of Enterococcus faecalis. It holds 3 reactions and 4 genes.
The model file names no subsystems; reactions are grouped by the subsystem or pathway that their identifiers have in BiGG, VMH, KEGG or MetaCyc, so a group may be only a fragment of its pathway.
Gene identifiers with a prefix, such as metz:METMT2_0819, appear to be sequence matches in KEGG and can belong to other species.

1. UDP-N-acetylmuramate:L-alanine ligase (ADP-forming), EC 6.3.2.8
   UDP-MurNAc + ATP + L-Alanine => UDP-N-acetylmuramoyl-L-alanine + ADP + Phosphate + H+  (cytosol)
   Genes: metz:METMT2_0819 or efl:EF62_2276

2. UDP-N-acetylmuramoyl-L-alanine:D-glutamate ligase(ADP-forming), EC 6.3.2.9
   D-Glutamate + UDP-N-acetylmuramoyl-L-alanine + ATP => UDP-N-acetylmuramoyl-L-alanyl-D-glutamate + ADP + Phosphate + H+  (cytosol)
   Genes: ene:ENT_20940

3. Glutamate Racemase, EC 5.1.1.3
   L-Glutamate <=> D-Glutamate  (cytosol)
   Genes: ene:ENT_05440